# Aminoacyl-tRNA biosynthesis - Coxiella burnetii CbuG_Q212
KEGG pathway cbg00970
Organism: Coxiella burnetii CbuG_Q212 (Prokaryotes > Bacteria > other Gammaproteobacteria > Coxiella)
Projected from a reference pathway through KEGG orthologs, so not all of it need apply to this organism.
Class: Genetic Information Processing > Translation

Reactions:
  L-Tyrosine => L-Tyrosyl-tRNA(Tyr). ATP + L-Tyrosine + tRNA(Tyr) <=> AMP + Diphosphate + L-Tyrosyl-tRNA(Tyr) (R02918, EC 6.1.1.1). Catalysed by tyrosyl-tRNA synthetase: tyrS (CbuG_1831).
  L-Alanine => L-Alanyl-tRNA. ATP + L-Alanine + tRNA(Ala) <=> AMP + Diphosphate + L-Alanyl-tRNA (R03038, EC 6.1.1.7). Catalysed by alanyl-tRNA synthetase: alaS (CbuG_0952).
  L-Arginine => L-Arginyl-tRNA(Arg). ATP + L-Arginine + tRNA(Arg) <=> AMP + Diphosphate + L-Arginyl-tRNA(Arg) (R03646, EC 6.1.1.19). Catalysed by arginyl-tRNA synthetase: argS (CbuG_2017).
  L-Asparaginyl-tRNA(Asn) => L-Aspartyl-tRNA(Asn). L-Asparaginyl-tRNA(Asn) + L-Glutamate + Orthophosphate + ADP <=> L-Aspartyl-tRNA(Asn) + L-Glutamine + ATP + H2O (R04212, EC 6.3.5.6). Catalysed by aspartyl-tRNA(Asn)/glutamyl-tRNA(Gln) amidotransferase subunit A: gatA (CbuG_0534); aspartyl-tRNA(Asn)/glutamyl-tRNA(Gln) amidotransferase subunit B: gatB (CbuG_0533); aspartyl-tRNA(Asn)/glutamyl-tRNA(Gln) amidotransferase subunit C: gatC (CbuG_0535).
  L-Cysteine => L-Cysteinyl-tRNA(Cys). ATP + L-Cysteine + tRNA(Cys) <=> AMP + Diphosphate + L-Cysteinyl-tRNA(Cys) (R03650, EC 6.1.1.16). Catalysed by cysteinyl-tRNA synthetase: cysS (CbuG_0519).
  L-Glutamate => L-Glutamyl-tRNA(Gln). ATP + L-Glutamate + tRNA(Gln) <=> AMP + Diphosphate + L-Glutamyl-tRNA(Gln) (R03651, EC 6.1.1.24). Catalysed by nondiscriminating glutamyl-tRNA synthetase: gltX1 (CbuG_0518).
  Glutaminyl-tRNA => L-Glutamyl-tRNA(Gln). Glutaminyl-tRNA + L-Glutamate + Orthophosphate + ADP <=> L-Glutamyl-tRNA(Gln) + L-Glutamine + ATP + H2O (R03905, EC 6.3.5.7). Catalysed by aspartyl-tRNA(Asn)/glutamyl-tRNA(Gln) amidotransferase subunit A: gatA; aspartyl-tRNA(Asn)/glutamyl-tRNA(Gln) amidotransferase subunit B: gatB; aspartyl-tRNA(Asn)/glutamyl-tRNA(Gln) amidotransferase subunit C: gatC.
  Glycine => Glycyl-tRNA(Gly). ATP + Glycine + tRNA(Gly) <=> AMP + Diphosphate + Glycyl-tRNA(Gly) (R03654, EC 6.1.1.14). Catalysed by glycyl-tRNA synthetase alpha chain: glyQ (CbuG_0022); glycyl-tRNA synthetase beta chain: glyS (CbuG_0023).
  L-Histidine => L-Histidyl-tRNA(His). ATP + L-Histidine + tRNA(His) <=> AMP + Diphosphate + L-Histidyl-tRNA(His) (R03655, EC 6.1.1.21). Catalysed by histidyl-tRNA synthetase: hisS (CbuG_0763).
  L-Isoleucine => L-Isoleucyl-tRNA(Ile). ATP + L-Isoleucine + tRNA(Ile) <=> AMP + Diphosphate + L-Isoleucyl-tRNA(Ile) (R03656, EC 6.1.1.5). Catalysed by isoleucyl-tRNA synthetase: ileS (CbuG_1612).
  L-Leucine => L-Leucyl-tRNA. ATP + L-Leucine + tRNA(Leu) <=> AMP + Diphosphate + L-Leucyl-tRNA (R03657, EC 6.1.1.4). Catalysed by leucyl-tRNA synthetase: leuS (CbuG_1438).
  L-Lysine => L-Lysyl-tRNA. ATP + L-Lysine + tRNA(Lys) <=> AMP + Diphosphate + L-Lysyl-tRNA (R03658, EC 6.1.1.6). Catalysed by lysyl-tRNA synthetase, class II: lysS (CbuG_1581).
  L-Methionine => L-Methionyl-tRNA. ATP + L-Methionine + tRNA(Met) <=> AMP + Diphosphate + L-Methionyl-tRNA (R03659, EC 6.1.1.10). Catalysed by methionyl-tRNA synthetase: metG (CbuG_0327).
  L-Methionyl-tRNA + 10-Formyltetrahydrofolate <=> Tetrahydrofolate + N-Formylmethionyl-tRNA (R03940, EC 2.1.2.9). Catalysed by methionyl-tRNA formyltransferase: fmt (CbuG_2005).
  L-Phenylalanine => L-Phenylalanyl-tRNA(Phe). ATP + L-Phenylalanine + tRNA(Phe) <=> AMP + Diphosphate + L-Phenylalanyl-tRNA(Phe) (R03660, EC 6.1.1.20). Catalysed by phenylalanyl-tRNA synthetase alpha chain: pheS (CbuG_0686); phenylalanyl-tRNA synthetase beta chain: pheT (CbuG_0687).
  L-Proline => L-Prolyl-tRNA(Pro). ATP + L-Proline + tRNA(Pro) <=> AMP + Diphosphate + L-Prolyl-tRNA(Pro) (R03661, EC 6.1.1.15). Catalysed by prolyl-tRNA synthetase: proS (CbuG_1936).
  L-Serine => L-Seryl-tRNA(Ser). ATP + L-Serine + tRNA(Ser) <=> AMP + Diphosphate + L-Seryl-tRNA(Ser) (R03662, EC 6.1.1.11). Catalysed by seryl-tRNA synthetase: serS (CbuG_0820).
  L-Threonine => L-Threonyl-tRNA(Thr). ATP + L-Threonine + tRNA(Thr) <=> AMP + Diphosphate + L-Threonyl-tRNA(Thr) (R03663, EC 6.1.1.3). Catalysed by threonyl-tRNA synthetase: thrS (CbuG_0681).
  L-Tryptophan => L-Tryptophanyl-tRNA(Trp). ATP + L-Tryptophan + tRNA(Trp) <=> AMP + Diphosphate + L-Tryptophanyl-tRNA(Trp) (R03664, EC 6.1.1.2). Catalysed by tryptophanyl-tRNA synthetase: trpS (CbuG_2054).
  L-Valine => L-Valyl-tRNA(Val). ATP + L-Valine + tRNA(Val) <=> AMP + Diphosphate + L-Valyl-tRNA(Val) (R03665, EC 6.1.1.9). Catalysed by valyl-tRNA synthetase: valS (CbuG_1192).
  L-Aspartate => L-Aspartyl-tRNA(Asp). tRNA(Asp) + L-Aspartate + ATP <=> L-Aspartyl-tRNA(Asp) + Diphosphate + AMP (R05577, EC 6.1.1.12). Catalysed by aspartyl-tRNA synthetase: aspS (CbuG_0447).
  L-Glutamate => L-Glutamyl-tRNA(Glu). tRNA(Glu) + L-Glutamate + ATP <=> L-Glutamyl-tRNA(Glu) + Diphosphate + AMP (R05578, EC 6.1.1.17, 6.1.1.24). Catalysed by glutamyl-tRNA synthetase: gltX2 (CbuG_1803); nondiscriminating glutamyl-tRNA synthetase: gltX1.
  L-Serine => L-Seryl-tRNA(Sec). ATP + L-Serine + tRNA(Sec) <=> AMP + Diphosphate + L-Seryl-tRNA(Sec) (R08218, EC 6.1.1.11). Catalysed by seryl-tRNA synthetase: serS.

Other genes on the map:
  CbuG_1827: tRNA-Ala [K14218]
  CbuG_1915: tRNA-Ala [K14218]
  CbuG_0844: tRNA-Arg [K14219]
  CbuG_0909: tRNA-Arg [K14219]
  CbuG_0969: tRNA-Arg [K14219]
  CbuG_1334: tRNA-Arg [K14219]
  CbuG_1479: tRNA-Asn [K14220]
  CbuG_0547: tRNA-Asp [K14221]
  CbuG_0994: tRNA-Cys [K14222]
  CbuG_0203: tRNA-Gln [K14223]
  CbuG_1721: tRNA-Glu [K14224]
  CbuG_1916: tRNA-Glu [K14224]
  CbuG_0977: tRNA-Gly [K14225]
  CbuG_1066: tRNA-Gly [K14225]
  CbuG_1785: tRNA-Gly [K14225]
  CbuG_1333: tRNA-His [K14226]
  CbuG_1828: tRNA-Ile [K14227]
  CbuG_0559: tRNA-Leu [K14228]
  CbuG_0993: tRNA-Leu [K14228]
  CbuG_1015: tRNA-Leu [K14228]
  CbuG_1206: tRNA-Leu [K14228]
  CbuG_1267: tRNA-Leu [K14228]
  CbuG_1297: tRNA-Lys [K14229]
  CbuG_1598: tRNA-Lys [K14229]
  CbuG_0217: tRNA-Met [K14230]
  CbuG_0413: tRNA-Met [K14230]
  CbuG_0574: tRNA-Met [K14230]
  CbuG_1060: tRNA-Phe [K14231]
  CbuG_0690: tRNA-Pro [K14232]
  CbuG_1336: tRNA-Pro [K14232]
  CbuG_1628: tRNA-Pro [K14232]
  CbuG_0794: tRNA-Ser [K14233]
  CbuG_0825: tRNA-Ser [K14233]
  CbuG_0955: tRNA-Ser [K14233]
  CbuG_1346: tRNA-Ser [K14233]
  CbuG_1784: tRNA-Thr [K14234]
  CbuG_1801: tRNA-Thr [K14234]
  CbuG_1858: tRNA-Thr [K14234]
  CbuG_1782: tRNA-Trp [K14235]
  CbuG_1786: tRNA-Tyr [K14236]
  CbuG_0546: tRNA-Val [K14237]
  CbuG_1235: tRNA-Val [K14237]
